iPae_1146 (maxm4/paSAmcs): One carbon pool by folate
Organism: Pseudomonas aeruginosa PAO1
3 reactions and 2 genes.

1. 5,10-methylenetetrahydrofolate reductase (NADH) (MTHFR2), EC 1.5.1.20
   NAD + 5-Methyltetrahydrofolate ⇌ NADH + H+ + 5-10-Methylenetetrahydrofolate  (cytoplasm)
   Genes: metF

2. methylenetetrahydrofolate dehydrogenase (NADP) (MTHFD), EC 1.5.1.5
   NADP + 5-10-Methylenetetrahydrofolate ⇌ NADPH + 5-10-Methenyltetrahydrofolate  (cytoplasm)
   Genes: folD

3. methenyltetrahydrofolate cyclohydrolase (MTHFC), EC 3.5.4.9, 6.3.4.3
   H2O + 5-10-Methenyltetrahydrofolate ⇌ H+ + 10-Formyltetrahydrofolate  (cytoplasm)
   Genes: folD